Vitamins and Cofactor Biosynthesis in an organism or community that the file does not name
Subsystem of 1350_or_mb1_mdr_rdr_dp_mb2_lib_bz_fix (JorgeAEP/JorgeEspejel_MasterThesis), a genome-scale metabolic model of an organism or community that the file does not name. It holds 5 reactions and 2 genes.
The model file names no subsystems; reactions are grouped by the subsystem or pathway that their identifiers have in BiGG, VMH, KEGG or MetaCyc, so a group may be only a fragment of its pathway.

reaction | equation | compartment | EC | gene rule | PMID
Acyl Carrier Protein Synthase | CoA + H2O → 2 H+ + Pantetheine 4'-phosphate + Adenosine 3',5'-bisphosphate | cytosol | 3.6.1.- | PHODBB_01796 | -
Hydroxymethylpyrimidine kinase (CTP) | 4-Amino-5-hydroxymethyl-2-methylpyrimidine + CTP → 4-Amino-2-methyl-5-phosphomethylpyrimidine + CDP + H+ | cytosol | - | PHODBB_03418 | -
Hydroxymethylpyrimidine kinase (UTP) | 4-Amino-5-hydroxymethyl-2-methylpyrimidine + UTP → 4-Amino-2-methyl-5-phosphomethylpyrimidine + H+ + UDP | cytosol | - | PHODBB_03418 | -
Hydroxymethylpyrimidine kinase (GTP) | 4-Amino-5-hydroxymethyl-2-methylpyrimidine + GTP → 4-Amino-2-methyl-5-phosphomethylpyrimidine + GDP + H+ | cytosol | - | PHODBB_03418 | -
5,10-methylenetetrahydrofolate reductase (FADH2) | FADH2 + H+ + 5,10-Methylenetetrahydrofolate → 5-Methyltetrahydrofolate + FAD | cytosol | 1.7.99.5 | - | -